Fatty acid elongation in Weeksella virosa (strain ATCC 43766 / DSM 16922 / JCM 21250 / NBRC 16016 / NCTC 11634 / CL345/78)
Subsystem of Path2Models BMID000000140439, a genome-scale metabolic model of Weeksella virosa (strain ATCC 43766 / DSM 16922 / JCM 21250 / NBRC 16016 / NCTC 11634 / CL345/78). It holds 14 reactions and 7 genes.
The model assigns no subsystems; reactions are grouped by the KEGG pathway of their KEGG reaction, so a group may be only a fragment of its pathway. Arrows are two-way because the pipeline did not curate directions.

1. butanoyl-CoA:acetyl-CoA C-butanoyltransferase (MNXR343_i), EC 2.3.1.155, 2.3.1.16, 2.3.1.9
   CoA + 3-oxohexanoyl-CoA <-> acetyl-CoA(4-) + butanoyl-CoA  (intracellular)
   Genes: Weevi_1938 or Weevi_0399

2. Hexanoyl-CoA:acetyl-CoA C-acyltransferase (MNXR344_i), EC 2.3.1.155, 2.3.1.16, 2.3.1.9
   CoA + 3-oxooctanoyl-CoA <-> acetyl-CoA(4-) + hexanoyl-CoA  (intracellular)
   Genes: Weevi_0399

3. Octanoyl-CoA:acetyl-CoA C-acyltransferase (MNXR345_i), EC 2.3.1.155, 2.3.1.16, 2.3.1.9
   CoA + 3-oxodecanoyl-CoA <-> acetyl-CoA(4-) + octanoyl-CoA(4-)  (intracellular)
   Genes: Weevi_0399

4. Decanoyl-CoA:acetyl-CoA C-acyltransferase (MNXR346_i), EC 2.3.1.155, 2.3.1.16, 2.3.1.9
   CoA + 3-oxolauroyl-CoA <-> acetyl-CoA(4-) + decanoyl-CoA  (intracellular)
   Genes: Weevi_0399

5. Lauroyl-CoA:acetyl-CoA C-acyltransferase (MNXR347_i), EC 2.3.1.155, 2.3.1.16, 2.3.1.9
   CoA + 3-oxotetradecanoyl-CoA <-> acetyl-CoA(4-) + lauroyl-CoA(4-)  (intracellular)
   Genes: Weevi_0399

6. myristoyl-CoA:acetylCoA C-myristoyltransferase (MNXR348_i), EC 2.3.1.155, 2.3.1.16, 2.3.1.9
   CoA + 3-oxopalmitoyl-CoA(4-) <-> acetyl-CoA(4-) + myristoyl-CoA(4-)  (intracellular)
   Genes: Weevi_0399

7. (S)-hydroxyhexanoyl-CoA:NAD+ oxidoreductase (MNXR2901_i), EC 1.1.1.211, 1.1.1.35
   H(+) + NADH(2-) + 3-oxohexanoyl-CoA <-> (S)-3-hydroxyhexanoyl-CoA + NAD(+)  (intracellular)
   Genes: Weevi_0400

8. (S)-hydroxyoctanoyl-CoA:NAD+ oxidoreductase (MNXR2902_i), EC 1.1.1.211, 1.1.1.35
   H(+) + NADH(2-) + 3-oxooctanoyl-CoA <-> (S)-3-hydroxyoctanoyl-CoA + NAD(+)  (intracellular)
   Genes: Weevi_0400

9. (S)-hydroxydecanoyl-CoA:NAD+ oxidoreductase (MNXR2903_i), EC 1.1.1.211, 1.1.1.35
   H(+) + NADH(2-) + 3-oxodecanoyl-CoA <-> (S)-3-hydroxydecanoyl-CoA + NAD(+)  (intracellular)
   Genes: Weevi_0400

10. (S)-Hydroxydecanoyl-CoA hydro-lyase (MNXR1868_i), EC 4.2.1.17, 4.2.1.74
   H2O + trans-dec-2-enoyl-CoA <-> (S)-3-hydroxydecanoyl-CoA  (intracellular)
   Genes: MetaCyc_GHXX_958_MONOMER or MetaCyc_GHXX_957_MONOMER

11. (S)-3-hydroxydodecanoyl-CoA:NAD+ oxidoreductase (MNXR2904_i), EC 1.1.1.211, 1.1.1.35
   H(+) + NADH(2-) + 3-oxolauroyl-CoA <-> (S)-3-hydroxylauroyl-CoA + NAD(+)  (intracellular)
   Genes: Weevi_0400

12. (S)-3-Hydroxytetradecanoyl-CoA:NAD+ oxidoreductase (MNXR2905_i), EC 1.1.1.211, 1.1.1.35
   H(+) + NADH(2-) + 3-oxotetradecanoyl-CoA <-> (S)-3-hydroxytetradecanoyl-CoA + NAD(+)  (intracellular)
   Genes: Weevi_0400

13. (S)-3-Hydroxyhexadecanoyl-CoA:NAD+ oxidoreductase (MNXR2906_i), EC 1.1.1.211, 1.1.1.35
   H(+) + NADH(2-) + 3-oxopalmitoyl-CoA(4-) <-> NAD(+) + (S)-3-hydroxypalmitoyl-CoA  (intracellular)
   Genes: Weevi_0400

14. Palmitoyl-CoA hydrolase (MNXR1988_i), EC 3.1.2.2, 3.1.2.22
   H2O + palmitoyl-CoA <-> H(+) + palmitate + CoA  (intracellular)
   Genes: Weevi_1815 or Weevi_1819

Genes: Weevi_1938, Weevi_0399, Weevi_0400, Weevi_1815, Weevi_1819, MetaCyc_GHXX_958_MONOMER, MetaCyc_GHXX_957_MONOMER